SRR9274882.asm1 (Gibbons-Lab/2021_microbiome_course_data): Amino Acid Metabolism
Organism: an organism or community that the file does not name
41 reactions and 24 genes.
The model file names no subsystems; reactions are grouped by the subsystem or pathway that their identifiers have in BiGG, VMH, KEGG or MetaCyc, so a group may be only a fragment of its pathway.

- (S)-2-Acetolactate → 2-Oxo-3-hydroxyisovalerate in the cytosol. 2-Acetolactate methylmutase, encoded by k141_40_94.
- (R)-2,3-Dihydroxy-3-methylbutanoate + NADP+ ⇌ 2-Oxo-3-hydroxyisovalerate + H+ + NADPH in the cytosol. (R)-2,3-Dihydroxy-3-methylbutanoate:NADP+ oxidoreductase, encoded by k141_40_94.
- 2 methylbutyraldehyde + H2O + NAD+ ⇌ 2 methyl butanoic acid + 2 H+ + NADH in the cytosol. 2 methylbutanal dehydrogenase acid forming, no gene assigned.
- (S)-2-Acetolactate + Thiamine diphosphate ⇌ Hydroxy ethyl Thiamin diphosphate + Pyruvate in the cytosol. Acetolactate synthase (EC 2.2.1.6), encoded by k141_93_72.
- O-Acetyl-L-serine + Reduced thioredoxin + Thiosulfate → Acetate + L-Cysteine + Sulfite + Oxidized thioredoxin + H+ in the cytosol. O3-Acetyl-L-serine acetate-lyase (adding hydrogen sulfide), encoded by k141_104_69.
- 2-Oxoglutarate + L-Cysteine → L-Glutamate + Mercaptopyruvate in the cytosol. Aspartate transaminase, encoded by k141_93_96.
- Ala L glu L + H2O ⇌ L-Alanine + L-Glutamate in the cytosol. Aminopeptidase, encoded by k141_44_199.
- L-Alanine + H2O + NAD+ → H+ + NADH + Ammonium + Pyruvate in the cytosol. L-alanine dehydrogenase (EC 1.4.1.1), encoded by k141_42_89.
- Ala L asp L + H2O ⇌ L-Alanine + L-Aspartate in the cytosol. Aminopeptidase, encoded by k141_44_199.
- H2O + H+ + Met L ala L C8H16N2O3S ⇌ L-Alanine + L-Methionine in the cytosol. Aminopeptidase, encoded by k141_44_199.
- Gly asp L + H2O ⇌ L-Aspartate + Glycine in the cytosol. Aminopeptidase, encoded by k141_44_199.
- L-Aspartate + ATP + L-Citrulline → AMP + N(omega)-(L-Arginino)succinate + Diphosphate + H+ in the cytosol. Argininosuccinate synthase, reversible, encoded by k141_102_32.
- Gly asn L + H2O ⇌ L-Asparagine + Glycine in the cytosol. Aminopeptidase, encoded by k141_44_199.
- Gly glu L + H2O ⇌ L-Glutamate + Glycine in the cytosol. Aminopeptidase, encoded by k141_44_199.
- N2-Acetyl-L-ornithine + L-Glutamate ⇌ N-Acetyl-L-glutamate + Ornithine in the cytosol. Ornithine transacetylase (EC 2.3.1.35), encoded by k141_102_27.
- Carbamoyl phosphate + Ornithine ⇌ L-Citrulline + H+ + Phosphate in the cytosol. Ornithine carbamoyltransferase, encoded by k141_102_30.
- Gly pro L C7H12N2O3 + H2O → Glycine + H+ + L-Proline in the cytosol. Aminopeptidase, encoded by k141_44_199.
- H2O + Proline-histidine-glutamine tripeptide → L-Glutamate + L-Histidine + L-Proline in the cytosol. Aminopeptidase, encoded by k141_44_199.
- H2O + Serine-glutamine-glycine tripeptide → L-Glutamate + Glycine + L-Serine in the cytosol. Aminopeptidase, encoded by k141_44_199.
- 2 ATP + L-Glutamine + H2O + Bicarbonate → 2 ADP + Carbamoyl phosphate + L-Glutamate + 2 H+ + Phosphate in the cytosol. Carbamoyl-phosphate synthase (glutamine-hydrolysing), encoded by k141_104_19 and k141_104_20.
- 5-O-(1-Carboxyvinyl)-3-phosphoshikimate → Chorismate + Phosphate in the cytosol. Chorismate synthase, encoded by k141_42_110.
- O-Acetyl-L-serine + L-Homocysteine → Acetate + L-Cystathionine + H+ in the cytosol. Cystathionine gamma-lyase, encoded by k141_104_68.
- 2-Dehydro-3-deoxy-D-arabino-heptonate 7-phosphate → 3-Dehydroquinate + Phosphate in the cytosol. 3-dehydroquinate synthase, encoded by k141_42_109.
- ATP + L-Homoserine → ADP + O-Phospho-L-homoserine + H+ in the cytosol. Homoserine kinase, encoded by k141_20_27.
- 3-Carboxy-2-hydroxy-4-methylpentanoate + NAD+ → (2S)-2-isopropyl-3-oxosuccinate + H+ + NADH in the cytosol. 3-isopropylmalate dehydrogenase, encoded by k141_64_6.
- (2S)-2-isopropyl-3-oxosuccinate + H+ → 4-Methyl-2-oxopentanoate + CO2 in the cytosol. (2S)-2-isopropyl-3-oxosuccinate decarboxylation (spontaneous), no gene assigned.
- L-Histidinol + NAD+ → H+ + L-Histidinal + NADH in the cytosol. L-Histidinol NAD oxidoreductase, encoded by k141_44_250.
- H2O + L-Histidinal + NAD+ → 2 H+ + L-Histidine + NADH in the cytosol. L-Histidinal NAD oxidoreductase, encoded by k141_44_250.
- S-Adenosyl-L-homocysteine + H+ + 5 Methyltetrahydropteroyltri L glutamate C25H36N8O12 ⇌ S-Adenosyl-L-methionine + Tetrahydropteroyltri L glutamate C24H34N8O12 in the cytosol. 5-methyltetrahydropteroyltriglutamate methyltransferase, encoded by k141_42_55.
- Glyceraldehyde 3-phosphate + L-Glutamine + Alpha-D-Ribose 5-phosphate → L-Glutamate + 3 H2O + H+ + Phosphate + Pyridoxal 5'-phosphate in the cytosol. Pyridoxal-5-phosphate synthase, encoded by k141_20_18 and k141_20_19.
- Glyceraldehyde 3-phosphate + L-Glutamine + D-Ribulose 5-phosphate → L-Glutamate + 3 H2O + H+ + Phosphate + Pyridoxal 5'-phosphate in the cytosol. Pyridoxal-5-phosphate synthase, encoded by k141_20_18 and k141_20_19.
- H2O + 1-(5-Phosphoribosyl)-ATP → Diphosphate + 1-(5-Phosphoribosyl)-AMP + H+ in the cytosol. Phosphoribosyl-ATP pyrophosphatase, encoded by k141_42_24.
- 2-Methylbutanoyl-CoA + Phosphate → 2 methylbutanoyl p + CoA in the cytosol. 2 oxobutanoyl coa phosphotransacetylation, encoded by k141_42_127.
- 2 methylbutanoyl p + ADP → 2 methyl butanoic acid + ATP in the cytosol. 2 methylbutanoyl p acyl kinase, encoded by k141_42_126.
- Isovaleryl-CoA + Phosphate → CoA + Isovaleryl phosphate in the cytosol. Isovaleryl coa phosphotransacetylation, encoded by k141_42_127.
- ADP + Isovaleryl phosphate → 3 methylbutanoic acid + ATP in the cytosol. Isovaleryl p acyl kinase, encoded by k141_42_126.
- Isobutyryl-CoA + Phosphate → CoA + Isobutyryl phosphate in the cytosol. Isobutyryl phosphotransacetylase, encoded by k141_42_127.
- ADP + Isobutyryl phosphate → 2 methylpropanoic acid + ATP in the cytosol. Isobutyryl p acyl kinase, encoded by k141_42_126.
- 2 methylpropanoic acid [cytosol] + H+ [cytosol] ⇌ 2 methylpropanoic acid [extracellular space] + H+ [extracellular space]. 2 methylpropanoic acid transport H symport, no gene assigned.
- H2O + L-Threonine O-3-phosphate ⇌ Phosphate + L-Threonine in the cytosol. Phospho-threonine phosphatase, encoded by k141_40_51.
- O2 + Phenylpyruvate → Benzaldehyde + H+ + Oxalate in the cytosol. Phenylpyruvate oxidation chemical, no gene assigned.

Genes: k141_40_94, k141_42_126, k141_93_72, k141_104_69, k141_42_89, k141_44_199, k141_102_32, k141_93_96, k141_104_19, k141_104_20, k141_42_110, k141_104_68, k141_42_109, k141_20_27, k141_64_6, k141_44_250, k141_42_55, k141_102_30, k141_102_27, k141_20_18, k141_20_19, k141_42_24, k141_42_127, k141_40_51